Cardiolipin Biosynthesis CL(i-14:0/i-17:0/i-17:0/a-17:0)[rac] (PW477379)

Organism: Homo sapiens
Category: Metabolic

Description:
Cardiolipin (CL) is an important component of the inner mitochondrial membrane where it constitutes about 20% of the total lipid composition. It is essential for the optimal function of numerous enzymes that are involved in mitochondrial energy metabolism (Wikipedia). Cardiolipin biosynthesis occurs mainly in the mitochondria, but there also exists an alternative synthesis route for CDP-diacylglycerol that takes place in the endoplasmic reticulum. This second route may supplement this pathway. All membrane-localized enzymes are coloured dark green in the image. First, dihydroxyacetone phosphate (or glycerone phosphate) from glycolysis is used by the cytosolic enzyme glycerol-3-phosphate dehydrogenase [NAD(+)] to synthesize sn-glycerol 3-phosphate. Second, the mitochondrial outer membrane enzyme glycerol-3-phosphate acyltransferase esterifies an acyl-group to the sn-1 position of sn-glycerol 3-phosphate to form 1-acyl-sn-glycerol 3-phosphate (lysophosphatidic acid or LPA). Third, the enzyme 1-acyl-sn-glycerol-3-phosphate acyltransferase converts LPA into phosphatidic acid (PA or 1,2-diacyl-sn-glycerol 3-phosphate) by esterifying an acyl-group to the sn-2 position of the glycerol backbone. PA is then transferred to the inner mitochondrial membrane to continue cardiolipin synthesis. Fourth, magnesium-dependent phosphatidate cytidylyltransferase catalyzes the conversion of PA into CDP-diacylglycerol. Fifth, CDP-diacylglycerol--glycerol-3-phosphate 3-phosphatidyltransferase synthesizes phosphatidylglycerophosphate (PGP). Sixth, phosphatidylglycerophosphatase and protein-tyrosine phosphatase dephosphorylates PGP to form phosphatidylglycerol (PG). Last, cardiolipin synthase catalyzes the synthesis of cardiolipin by transferring a phosphatidyl group from a second CDP-diacylglycerol to PG. It requires a divalent metal cation cofactor.

Proteins:
Glycerol-3-phosphate dehydrogenase [NAD(+)], cytoplasmic (GPD1, P21695); 1-Acyl-sn-glycerol-3-phosphate acyltransferase epsilon (AGPAT5, Q9NUQ2); Phosphatidate cytidylyltransferase 2 (CDS2, O95674); CDP-diacylglycerol--glycerol-3-phosphate 3-phosphatidyltransferase, mitochondrial (PGS1, Q32NB8); Phosphatidylglycerophosphatase and protein-tyrosine phosphatase 1 (PTPMT1, Q8WUK0); Cardiolipin synthase (CRLS1, Q9UJA2); Glycerol-3-phosphate acyltransferase

Genes in the diagram:
GPAM

Metabolites:
CDP-DG(i-14:0/i-17:0); CDP-DG(i-17:0/a-17:0); Coenzyme A; Cytidine monophosphate; Cytidine triphosphate; Dihydroxyacetone phosphate; Glycerol 3-phosphate; Hydrogen Ion; Isoheptadecanoyl-CoA; Isotetradecanoyl-CoA; LysoPA(i-14:0/0:0); NAD; NADH; PA(i-14:0/i-17:0); PG(16:0/16:0); PGP(i-14:0/i-17:0); Phosphate; Pyrophosphate; Water

Reactions among these elements:
1. Dihydroxyacetone phosphate + NADH => Glycerol 3-phosphate + NAD; enzyme: Glycerol-3-phosphate dehydrogenase [NAD(+)], cytoplasmic (GPD1)
2. Isotetradecanoyl-CoA + Glycerol 3-phosphate => Coenzyme A + LysoPA(i-14:0/0:0); enzyme: Glycerol-3-phosphate acyltransferase (GPAM)
3. LysoPA(i-14:0/0:0) + Isoheptadecanoyl-CoA => PA(i-14:0/i-17:0) + Coenzyme A; enzyme: 1-Acyl-sn-glycerol-3-phosphate acyltransferase epsilon (AGPAT5)
4. Cytidine triphosphate + PA(i-14:0/i-17:0) => Pyrophosphate + CDP-DG(i-14:0/i-17:0); enzyme: Phosphatidate cytidylyltransferase 2 (CDS2)
5. CDP-DG(i-14:0/i-17:0) + Glycerol 3-phosphate => PGP(i-14:0/i-17:0) + Cytidine monophosphate; enzyme: CDP-diacylglycerol--glycerol-3-phosphate 3-phosphatidyltransferase, mitochondrial (PGS1)

References:
PMID 16678169, PMID 21173190, PMID 22409430, PMID 16460752